One subsystem of AGORA2 Salmonella enterica subsp enterica serovar Agona str 71 E 05, a genome-scale metabolic model of Salmonella enterica subsp enterica serovar Agona str 71 E 05, version 2.01: 28 reactions and 29 genes.

1. 4-amino-4-deoxychorismate synthase, EC 2.6.1.85
   chorismate + L-glutamine -> 4-amino-4-deoxychorismate + L-glutamate  (cytosol)
   Genes: 1265635.3.2200_22.peg or 1265635.3.3401_21.peg

2. 4-aminobenzoate synthase, EC 4.1.3.38
   4-amino-4-deoxychorismate -> 4-Aminobenzoate + H+ + Pyruvate  (cytosol)
   Genes: 1265635.3.3309.peg

3. dihydropteroate synthase, EC 2.5.1.15
   2-Amino-4-hydroxy-6-hydroxymethyl-7,8-dihydropteridine + 4-Aminobenzoate -> Dihydropteroate + H2O  (cytosol)
   Genes: (WP_000764711.1 or SA71_RS09035) or WP_000445179.1

4. dihydrofolate synthase, EC 6.3.2.12
   ATP + Dihydropteroate + L-glutamate -> ADP + 7,8-Dihydrofolate + H+ + phosphate  (cytosol)
   Genes: 1265635.3.530_11_19.peg

5. dihydrofolate reductase, EC 1.5.1.3
   7,8-Dihydrofolate + NADP+ <-> Folate + NADPH  (cytosol)
   Genes: WP_000624379.1 or SA71_RS05345

6. Dihydrofolate Reductase, EC 1.5.1.3
   7,8-Dihydrofolate + H+ + NADPH <-> NADP+ + 5,6,7,8-Tetrahydrofolate  (cytosol)
   Genes: 1265635.3.1087_12.peg

7. 5-Formyltetrahydrofolate:L-glutamate N-formiminotransferase
   5-formyltetrahydrofolate(2-) + L-glutamate <-> H+ + N-Formyl-L-glutamate + 5,6,7,8-Tetrahydrofolate  (cytosol)
   Genes: WP_001285165.1 or SA71_RS22020

8. TetrahydrofolateL-glutamate gamma-ligase (ADP-forming), EC 6.3.2.17
   ATP + L-glutamate + 5,6,7,8-Tetrahydrofolate -> ADP + H+ + phosphate + Tetrahydrofolyl-[Glu](2)  (cytosol)
   Genes: 1265635.3.530_11_19.peg

9. Glutamate formiminotransferase (EC 2.1.2.5) @ Glutamate formyltransferase
   5-Formiminotetrahydrofolate + L-glutamate <-> N-Formimidoyl-L-glutamate + H+ + 5,6,7,8-Tetrahydrofolate  (cytosol)
   Genes: WP_001285165.1 or SA71_RS22020

10. Glycine Cleavage System, EC 2.1.2.10
   Glycine + NAD+ + 5,6,7,8-Tetrahydrofolate -> CO2 + 5,10-Methylenetetrahydrofolate + NADH + Ammonium  (cytosol)
   Genes: WP_000972961.1 or (SA71_RS14210 or WP_001028589.1)

11. methylenetetrahydrofolate reductase NADPH2, EC 1.5.1.20
   5-Methyltetrahydrofolate + NADP+ <-> 2 H+ + 5,10-Methylenetetrahydrofolate + NADPH  (cytosol)
   Genes: SA71_RS18455 or WP_000007508.1

12. Methylenetetrahydrofolate Dehydrogenase (NADP), EC 1.5.1.5
   5,10-Methylenetetrahydrofolate + NADP+ <-> 5,10-Methenyltetrahydrofolate + NADPH  (cytosol)
   Genes: SA71_RS04475 and SA71_RS04475

13. aminomethyltransferase
   5-formyltetrahydrofolate(2-) + H+ <-> H2O + 5,10-Methenyltetrahydrofolate  (cytosol)
   Genes: WP_001028589.1 or SA71_RS14210

14. Methenyltetrahydrofolate Cyclohydrolase, EC 3.5.4.9
   H2O + 5,10-Methenyltetrahydrofolate <-> 10-Formyltetrahydrofolate + H+  (cytosol)
   Genes: SA71_RS04475 and SA71_RS04475

15. Folylpolyglutamate Synthetase (10Fthf), EC 6.3.2.17
   10-Formyltetrahydrofolate + ATP + 4 L-glutamate -> 10-formyltetrahydrofolate-[Glu](5) + ADP + 3 H2O + H+ + phosphate  (cytosol)
   Genes: SA71_RS02565 and SA71_RS02565

16. formyltetrahydrofolate deformylase, EC 3.5.1.10
   10-Formyltetrahydrofolate + H2O -> Formate + H+ + 5,6,7,8-Tetrahydrofolate  (cytosol)
   Genes: SA71_RS12405 or WP_001191156.1

17. rxn03005
   N2-Formyl-N1-(5-phospho-D-ribosyl)glycinamide + 2 H+ + 5,6,7,8-Tetrahydrofolate <-> N1-(5-Phospho-D-ribosyl)glycinamide + H2O + 5,10-Methenyltetrahydrofolate  (cytosol)
   Genes: SA71_RS14210 or WP_001028589.1

18. dihydropteroate synthase, EC 2.5.1.15
   2-Amino-4-hydroxy-6-hydroxymethyl-7,8-dihydropteridine diphosphate + 4-Aminobenzoate -> Dihydropteroate + Diphosphate  (cytosol)
   Genes: 1265635.3.1855.peg

19. Meso-diaminopimelate D-dehydrogenase, EC 1.4.1.16
   meso-2,6-Diaminoheptanedioate + H2O + NADP+ <-> H+ + L-2-Amino-6-oxopimelate + NADPH + Ammonium  (cytosol)
   Genes: 1265635.3.209.peg

20. Dihydroneopterin triphosphate pyrophosphatase, EC 3.6.1.-
   7,8-dihydroneopterin 3-triphosphate(4-) + H2O -> Dihydroneopterin monophosphate + H+ + Diphosphate  (cytosol)

21. Dihydroneopterin monophosphate dephosphorylase, EC 3.6.1.-
   Dihydroneopterin monophosphate + H2O -> Dihydroneopterin + phosphate  (cytosol)

22. dihydroneopterin aldolase, EC 4.1.2.25
   Dihydroneopterin -> 2-Amino-4-hydroxy-6-hydroxymethyl-7,8-dihydropteridine + glycolaldehyde  (cytosol)
   Genes: 1265635.3.1942_7.peg

23. 2-amino-4-hydroxy-6-hydroxymethyldihydropteridine diphosphokinase, EC 2.7.6.3
   2-Amino-4-hydroxy-6-hydroxymethyl-7,8-dihydropteridine + ATP -> 2-Amino-4-hydroxy-6-hydroxymethyl-7,8-dihydropteridine diphosphate + AMP + H+  (cytosol)
   Genes: 1265635.3.4350.peg

24. 5-Formethyltetrahydrofolate Cyclo-Ligase, EC 6.3.3.2
   5-formyltetrahydrofolate(2-) + ATP -> ADP + 5,10-Methenyltetrahydrofolate + phosphate  (cytosol)
   Genes: (SA71_RS00740 or WP_006493293.1) or WP_001263741.1

25. GTP 7, 8-8, 9-Dihydrolase, EC 3.5.4.16
   GTP + H2O -> Formamidopyrimidine nucleoside triphosphate  (cytosol)
   Genes: SA71_RS17555

26. Formamidopyrimidine Nucleoside Triphosphate 7, 8-8, 9-Dihydrolase, EC 3.5.4.16
   Formamidopyrimidine nucleoside triphosphate + H2O -> 2,5-Diaminopyrimidine nucleoside triphosphate + Formate + H+  (cytosol)
   Genes: SA71_RS17555

27. GTP 7, 8-8, 9-Dihydrolase, EC 3.5.4.16
   2,5-Diaminopyrimidine nucleoside triphosphate -> 2,5-Diamino-6-(5-triphosphoryl-3,4-trihydroxy-2-oxopentyl)- amino-4-oxopyrimidine  (cytosol)
   Genes: SA71_RS17555

28. 2-Amino-4-Hydroxy-6- (Erythro-1, 2, 3-Trihydroxypropyl) Dihydropteridine Triphosphate 7, 8-8, 9-Dihydrolase, EC 3.5.4.16
   7,8-dihydroneopterin 3-triphosphate(4-) + H2O -> 2,5-Diamino-6-(5-triphosphoryl-3,4-trihydroxy-2-oxopentyl)- amino-4-oxopyrimidine  (cytosol)
   Genes: SA71_RS17555

Subsystem: Folate metabolism